Cysteine and Methionine in Faecalibacterium prausnitzii
Subsystem of Faecalibacterium prausnitzii A2-165 (pvilaca/metabolicmodels), a genome-scale metabolic model of Faecalibacterium prausnitzii. It holds 12 reactions.

1. serine O-acetyltransferase, EC 2.3.1.30
   L-Serine + Acetyl-CoA ⇌ CoA + O-Acetyl-L-serine  (cytosol)

2. cysteine synthase, EC 2.5.1.47
   Hydrogen sulfide + O-Acetyl-L-serine → H+ + Acetate + L-Cysteine  (cytosol)

3. cysteine synthase B, EC 2.5.1.47
   O-Acetyl-L-serine + Thiosulfate ⇌ H+ + Acetate + S-sulfo-L-cysteine  (cytosol)

4. cystathionine b-lyase, EC 4.4.1.8
   H2O + L-Cystathionine → Ammonium + Pyruvate + L-Homocysteine  (cytosol)

5. Homocysteine Methyltransferase, EC 2.1.1.10
   L-Homocysteine + S-Methyl-L-methionine → H+ + 2 L-Methionine  (cytosol)

6. methionine adenosyltransferase, EC 2.5.1.6
   ATP + H2O + L-Methionine → Phosphate + Diphosphate + S-Adenosyl-L-methionine  (cytosol)

7. homocysteine S-methyltransferase, EC 2.1.1.10
   L-Homocysteine + S-Adenosyl-L-methionine → H+ + L-Methionine + S-Adenosyl-L-homocysteine  (cytosol)

8. S-adenosylhomocysteine nucleosidase, EC 3.2.2.9
   H2O + S-Adenosyl-L-homocysteine → Adenine + S-Ribosyl-L-homocysteine  (cytosol)

9. S-ribosylhomocysteine cleavage enzyme, EC 4.4.1.21
   S-Ribosyl-L-homocysteine → L-Homocysteine + 4,5-dihydroxy-2,3-pentanedione  (cytosol)

10. methionine synthase, EC 2.1.1.13
   L-Homocysteine + 5-Methyltetrahydrofolate → H+ + L-Methionine + 5,6,7,8-Tetrahydrofolate  (cytosol)

11. homoserine O-succinyltransferase, EC 2.3.1.46
   L-Homoserine + Succinyl-CoA → CoA + O-Succinyl-L-homoserine  (cytosol)

12. O-acetylhomoserine sulfhydrylase, EC 2.5.1.49
   Methanethiol + O-Acetyl-L-homoserine → Acetate + L-Methionine  (cytosol)